One subsystem of Path2Models BMID000000142246, a genome-scale metabolic model of Bibersteinia trehalosi USDA-ARS-USMARC-192: 7 reactions and 6 genes.
The model assigns no subsystems; reactions are grouped by the KEGG pathway of their KEGG reaction, so a group may be only a fragment of its pathway. Arrows are two-way because the pipeline did not curate directions.

1. L-Glutamine amidohydrolase, EC 1.4.1.13, 1.4.7.1, 3.5.1.2, 3.5.1.38, 4.3.3.6, 6.3.5.4, 6.3.5.5
   H2O + L-glutamine zwitterion <=> NH4(+) + L-glutamate  (intracellular)
   Genes: WQG_8900 or WQG_20750

2. L-Glutamate:NADP+ oxidoreductase (deaminating), EC 1.4.1.13, 1.4.1.2, 1.4.1.3, 1.4.1.4
   H2O + NADP(+) + L-glutamate <=> H(+) + NH4(+) + 2-oxoglutarate + NADPH  (intracellular)
   Genes: WQG_10290

3. L-glutamate:NAD+ oxidoreductase (deaminating), EC 1.4.1.2, 1.4.1.3, 1.4.1.4
   H2O + NAD(+) + L-glutamate <=> H(+) + NADH(2-) + NH4(+) + 2-oxoglutarate  (intracellular)
   Genes: WQG_10290

4. D-Glutamine amidohydrolase, EC 3.5.1.2, 3.5.1.35, 3.5.1.38
   NH4(+) + D-glutamate <=> D-glutamine + H2O  (intracellular)
   Genes: WQG_8900

5. glutamate racemase, EC 5.1.1.3
   L-glutamate <=> D-glutamate  (intracellular)
   Genes: WQG_21490

6. UDP-N-acetylmuramoyl-L-alanine:D-glutamate ligase(ADP-forming), EC 6.3.2.9
   H(+) + ADP + phosphate + UDP-N-acetylmuramoyl-L-alanyl-D-glutamate(4-) <=> UDP-N-acetylmuramoyl-L-alaninate(3-) + ATP + D-glutamate  (intracellular)
   Genes: WQG_5530

7. UDP-N-acetylmuramate:L-alanine ligase (ADP-forming), EC 6.3.2.8
   H(+) + UDP-N-acetylmuramoyl-L-alaninate(3-) + ADP + phosphate <=> ATP + L-alanine zwitterion + UDP-N-acetyl-alpha-D-muramate  (intracellular)
   Genes: WQG_5560

Genes: WQG_10290, WQG_8900, WQG_20750, WQG_5560, WQG_5530, WQG_21490

Subsystem: D-Glutamine and D-glutamate metabolism